A KEGG organism pathway
Organism: Xanthomonas campestris pv. campestris 8004 (Prokaryotes > Bacteria > other Gammaproteobacteria > Xanthomonas)
Projected from a reference pathway through KEGG orthologs, so not all of it need apply to this organism.

[Reactions]
* Daidzin => Daidzein. Daidzin + H2O <=> Daidzein + beta-D-Glucose (R13051, EC 3.2.1.21). Catalysed by beta-glucosidase: XC_2834, XC_3159, XC_3886, XC_1217, XC_4197, XC_2461.
* Genistin => Genistein. Genistin + H2O <=> Genistein + beta-D-Glucose (R13052, EC 3.2.1.21). Catalysed by beta-glucosidase: XC_2834, XC_3159, XC_3886, XC_1217, XC_4197, XC_2461.
* Isoquercitrin => Quercetin. Isoquercitrin + H2O <=> Quercetin + beta-D-Glucose (R13065, EC 3.2.1.21). Catalysed by beta-glucosidase: XC_2834, XC_3159, XC_3886, XC_1217, XC_4197, XC_2461.
* Naringenin 7-O-beta-D-glucoside => Naringenin. Naringenin 7-O-beta-D-glucoside + H2O <=> Naringenin + beta-D-Glucose (R13081, EC 3.2.1.21). Catalysed by beta-glucosidase: XC_2834, XC_3159, XC_3886, XC_1217, XC_4197, XC_2461.

This pathway is Degradation of flavonoids - Xanthomonas campestris pv. campestris 8004.
KEGG pathway xcb00946
Class: Metabolism > Biosynthesis of other secondary metabolites
